One subsystem of model_updatedBiggDatabase (BioSystemsUM/bit-analysis), a genome-scale metabolic model of an organism or community that the file does not name: 586 reactions and 65 genes (part 3 of 3).
The model file names no subsystems; reactions are grouped by the subsystem or pathway that their identifiers have in BiGG, VMH, KEGG or MetaCyc, so a group may be only a fragment of its pathway.

398. fe3dhbzs_e⇌
   fe3dhbzs e Ferric 2,3-dihydroxybenzoylserine [extracellular space] => fe3dhbzs_e_Ferric 2,3-dihydroxybenzoylserine_C10H10NO6Fe [outside]

399. 3amp_e⇌
   3amp e 3 AMP C10H12N5O7P [extracellular space] => 3amp_e_3 AMP C10H12N5O7P_C10H12N5O7P [outside]

400. atp c+h2o c+arg L p→adp c+arg L c+h c+pi c, EC 3.6.3.21
   atp c ATP C10H12N5O13P3 [cytosol] + h2o c H2O H2O [cytosol] + arg L p L-Arginine [periplasm] => pi c Phosphate [cytosol] + adp c ADP C10H12N5O10P2 [cytosol] + h c H+ [cytosol] + arg L c L-Arginine [cytosol]

401. o2 e⇌o2 c
   o2 e O2 O2 [extracellular space] <=> o2 c O2 O2 [cytosol]

402. hdcea_e⇌
   hdcea e Hexadecenoate (n-C16:1) [extracellular space] => hdcea_e_Hexadecenoate (n-C16:1)_C16H29O2 [outside]

403. glyclt_e⇌
   glyclt e Glycolate C2H3O3 [extracellular space] => glyclt_e_Glycolate C2H3O3_C2H3O3 [outside]

404. imp_e⇌
   imp e IMP C10H11N4O8P [extracellular space] => imp_e_IMP C10H11N4O8P_C10H11N4O8P [outside]

405. na1 p+ser L p→na1 c+ser L c
   ser L p L-Serine [periplasm] + na1 p Sodium [periplasm] => na1 c Sodium [cytosol] + ser L c L-Serine [cytosol]
   Genes: WP_004088662

406. lcts_e⇌
   lcts e Lactose C12H22O11 [extracellular space] => lcts_e_Lactose C12H22O11_C12H22O11 [outside]

407. ocdca_e⇌
   ocdca e Octadecanoate (n-C18:0) [extracellular space] => ocdca_e_Octadecanoate (n-C18:0)_C18H35O2 [outside]

408. atp c+h2o c+pgp141 c→adp c+h c+pi c+pgp141 p
   pgp141 c Phosphatidylglycerophosphate (ditetradec-7-enoyl, n-C14:1) [cytosol] + atp c ATP C10H12N5O13P3 [cytosol] + h2o c H2O H2O [cytosol] => pi c Phosphate [cytosol] + adp c ADP C10H12N5O10P2 [cytosol] + h c H+ [cytosol] + pgp141 p Phosphatidylglycerophosphate (ditetradec-7-enoyl, n-C14:1) [periplasm]
   Genes: WP_004090317 or WP_004089264

409. atp c+h2o c+cyst L e→adp c+cyst L c+h c+pi c
   cyst L e L-Cystathionine [extracellular space] + atp c ATP C10H12N5O13P3 [cytosol] + h2o c H2O H2O [cytosol] => pi c Phosphate [cytosol] + adp c ADP C10H12N5O10P2 [cytosol] + h c H+ [cytosol] + cyst L c L-Cystathionine [cytosol]

410. atp c+h2o c+asp L p→adp c+asp L c+h c+pi c, EC 3.6.3.21
   asp L p L-Aspartate [periplasm] + atp c ATP C10H12N5O13P3 [cytosol] + h2o c H2O H2O [cytosol] => pi c Phosphate [cytosol] + adp c ADP C10H12N5O10P2 [cytosol] + h c H+ [cytosol] + asp L c L-Aspartate [cytosol]

411. na1 p+thr L p→na1 c+thr L c
   na1 p Sodium [periplasm] + thr L p L-Threonine [periplasm] => thr L c L-Threonine [cytosol] + na1 c Sodium [cytosol]
   Genes: WP_004088662

412. atp c+h2o c+glyb e→adp c+glyb c+h c+pi c
   glyb e Glycine betaine [extracellular space] + atp c ATP C10H12N5O13P3 [cytosol] + h2o c H2O H2O [cytosol] => pi c Phosphate [cytosol] + adp c ADP C10H12N5O10P2 [cytosol] + h c H+ [cytosol] + glyb c Glycine betaine [cytosol]

413. atp c+h2o c+pi p→adp c+h c+2.0pi c, EC 3.6.3.27
   atp c ATP C10H12N5O13P3 [cytosol] + h2o c H2O H2O [cytosol] + pi p Phosphate [periplasm] => 2 pi c Phosphate [cytosol] + adp c ADP C10H12N5O10P2 [cytosol] + h c H+ [cytosol]
   Genes: WP_004087507 and WP_004089270 and WP_004089219 and WP_004086093 and WP_004091068 and WP_004086092 and WP_004086094 and WP_011097998 and WP_004089839

414. prolb_e⇌
   prolb e Proline betaine C7H13NO2 [extracellular space] => prolb_e_Proline betaine C7H13NO2_C7H13NO2 [outside]

415. ocdcea_e⇌
   ocdcea e Octadecenoate (n-C18:1) [extracellular space] => ocdcea_e_Octadecenoate (n-C18:1)_C18H33O2 [outside] Closed in the default model.

416. gly gln L e⇌
   gly gln L e Gly Gln C7H13N3O4 [extracellular space] => gly_gln__L_e_Gly Gln C7H13N3O4_C7H13N3O4 [outside]

417. ch4s e⇌ch4s c
   ch4s e Methanethiol CH4S [extracellular space] <=> ch4s c Methanethiol CH4S [cytosol]

418. 3cmp_e⇌
   3cmp e 3 CMP C9H12N3O8P [extracellular space] => 3cmp_e_3 CMP C9H12N3O8P_C9H12N3O8P [outside]

419. atp c+h2o c+met D p→adp c+h c+met D c+pi c
   met D p D-Methionine [periplasm] + atp c ATP C10H12N5O13P3 [cytosol] + h2o c H2O H2O [cytosol] => pi c Phosphate [cytosol] + adp c ADP C10H12N5O10P2 [cytosol] + h c H+ [cytosol] + met D c D-Methionine [cytosol]
   Genes: WP_011098262 and WP_004088203 and WP_004088205

420. atp c+h2o c+pg140 c→adp c+h c+pi c+pg140 p
   atp c ATP C10H12N5O13P3 [cytosol] + h2o c H2O H2O [cytosol] + pg140 c Phosphatidylglycerol (ditetradecanoyl, n-C14:0) [cytosol] => pi c Phosphate [cytosol] + adp c ADP C10H12N5O10P2 [cytosol] + h c H+ [cytosol] + pg140 p Phosphatidylglycerol (ditetradecanoyl, n-C14:0) [periplasm]
   Genes: WP_004090317 or WP_004089264

421. atp c+h2o c+pgp161 c→adp c+h c+pi c+pgp161 p
   pgp161 c Phosphatidylglycerophosphate (dihexadec-9-enoyl, n-C16:1) [cytosol] + atp c ATP C10H12N5O13P3 [cytosol] + h2o c H2O H2O [cytosol] => pi c Phosphate [cytosol] + adp c ADP C10H12N5O10P2 [cytosol] + h c H+ [cytosol] + pgp161 p Phosphatidylglycerophosphate (dihexadec-9-enoyl, n-C16:1) [periplasm]
   Genes: WP_004090317 or WP_004089264

422. metsox S L e⇌
   metsox S L e L-Methionine Sulfoxide [extracellular space] => metsox_S__L_e_L-Methionine Sulfoxide_C5H11NO3S [outside]

423. met L ala L e⇌
   met L ala L e Met L ala L C8H16N2O3S [extracellular space] => met_L_ala__L_e_Met L ala L C8H16N2O3S_C8H16N2O3S [outside]

424. no_e⇌
   no e Nitric oxide [extracellular space] => no_e_Nitric oxide_NO [outside]

425. atp c+h2o c+malt p→adp c+h c+malt c+pi c, EC 3.6.3.19
   malt p Maltose C12H22O11 [periplasm] + atp c ATP C10H12N5O13P3 [cytosol] + h2o c H2O H2O [cytosol] => pi c Phosphate [cytosol] + adp c ADP C10H12N5O10P2 [cytosol] + h c H+ [cytosol] + malt c Maltose C12H22O11 [cytosol]

426. dca_e⇌
   dca e Decanoate (n-C10:0) [extracellular space] => dca_e_Decanoate (n-C10:0)_C10H19O2 [outside]

427. atp c+h2o c+ctbt e→adp c+ctbt c+h c+pi c
   ctbt e Crotonobetaine [extracellular space] + atp c ATP C10H12N5O13P3 [cytosol] + h2o c H2O H2O [cytosol] => pi c Phosphate [cytosol] + adp c ADP C10H12N5O10P2 [cytosol] + ctbt c Crotonobetaine [cytosol] + h c H+ [cytosol]

428. atp c+h2o c+lipa c→adp c+h c+pi c+lipa p
   lipa c KDO(2)-lipid (A) [cytosol] + atp c ATP C10H12N5O13P3 [cytosol] + h2o c H2O H2O [cytosol] => pi c Phosphate [cytosol] + adp c ADP C10H12N5O10P2 [cytosol] + h c H+ [cytosol] + lipa p KDO(2)-lipid (A) [periplasm]
   Genes: WP_004090317 or WP_004089264

429. atp c+h2o c+lanth e→adp c+h c+pi c+lanth c
   lanth e Lanthionine C6H12N2O4S [extracellular space] + atp c ATP C10H12N5O13P3 [cytosol] + h2o c H2O H2O [cytosol] => pi c Phosphate [cytosol] + adp c ADP C10H12N5O10P2 [cytosol] + h c H+ [cytosol] + lanth c Lanthionine C6H12N2O4S [cytosol]

430. atp c+h2o c+leu L p→adp c+h c+leu L c+pi c
   atp c ATP C10H12N5O13P3 [cytosol] + h2o c H2O H2O [cytosol] + leu L p L-Leucine [periplasm] => pi c Phosphate [cytosol] + adp c ADP C10H12N5O10P2 [cytosol] + h c H+ [cytosol] + leu L c L-Leucine [cytosol]

431. srb L e⇌
   srb L e L Sorbose C6H12O6 [extracellular space] => srb__L_e_L Sorbose C6H12O6_C6H12O6 [outside]

432. atp c+h2o c+ferxa e→adp c+h c+pi c+ferxa c
   ferxa_e_Ferroxamine C25H46FeN6O8 [extracellular space] + atp c ATP C10H12N5O13P3 [cytosol] + h2o c H2O H2O [cytosol] => pi c Phosphate [cytosol] + adp c ADP C10H12N5O10P2 [cytosol] + h c H+ [cytosol] + ferxa_c_Ferroxamine C25H46FeN6O8 [cytosol]

433. atp c+h2o c+14glucan p→14glucan c+adp c+h c+pi c
   14glucan p 1,4-alpha-D-glucan [periplasm] + atp c ATP C10H12N5O13P3 [cytosol] + h2o c H2O H2O [cytosol] => pi c Phosphate [cytosol] + adp c ADP C10H12N5O10P2 [cytosol] + h c H+ [cytosol] + 14glucan c 1,4-alpha-D-glucan [cytosol]

434. dtmp_e⇌
   dtmp e DTMP C10H13N2O8P [extracellular space] => dtmp_e_DTMP C10H13N2O8P_C10H13N2O8P [outside]

435. nh4 e⇌nh4 c
   nh4 e Ammonium [extracellular space] <=> nh4 c Ammonium [cytosol]
   Genes: WP_004572829

436. nh4 p⇌nh4 c
   nh4 p Ammonium [periplasm] <=> nh4 c Ammonium [cytosol]
   Genes: WP_004572829

437. arab D e⇌arab D c
   arab D e D Arabinose C5H10O5 [extracellular space] <=> arab D c D Arabinose C5H10O5 [cytosol]

438. pea c⇌pea e
   pea c Phenylethyl alcohol [cytosol] <=> pea e Phenylethyl alcohol [extracellular space]

439. pea_e⇌
   pea e Phenylethyl alcohol [extracellular space] => pea_e_Phenylethyl alcohol_C8H10O [outside]

440. ectoine_e⇌
   ectoine e Ectoine C6H12N2O2 [extracellular space] => ectoine_e_Ectoine C6H12N2O2_C6H12N2O2 [outside]

441. melib_e⇌
   melib e Melibiose C12H22O11 [extracellular space] => melib_e_Melibiose C12H22O11_C12H22O11 [outside]

442. dms_e⇌
   dms e Dimethyl sulfide [extracellular space] => dms_e_Dimethyl sulfide_C2H6S [outside]

443. atp c+h2o c+chol e→adp c+chol c+h c+pi c
   atp c ATP C10H12N5O13P3 [cytosol] + h2o c H2O H2O [cytosol] + chol e Choline C5H14NO [extracellular space] => pi c Phosphate [cytosol] + adp c ADP C10H12N5O10P2 [cytosol] + h c H+ [cytosol] + chol c Choline C5H14NO [cytosol]

444. atp c+h2o c+pg180 c→adp c+h c+pi c+pg180 p
   pg180 c Phosphatidylglycerol (dioctadecanoyl, n-C18:0) [cytosol] + atp c ATP C10H12N5O13P3 [cytosol] + h2o c H2O H2O [cytosol] => pi c Phosphate [cytosol] + adp c ADP C10H12N5O10P2 [cytosol] + h c H+ [cytosol] + pg180 p Phosphatidylglycerol (dioctadecanoyl, n-C18:0) [periplasm]
   Genes: WP_004090317 or WP_004089264

445. atp c+h2o c+pg160 c→adp c+h c+pi c+pg160 p
   atp c ATP C10H12N5O13P3 [cytosol] + h2o c H2O H2O [cytosol] + pg160 c Phosphatidylglycerol (dihexadecanoyl, n-C16:0) [cytosol] => pi c Phosphate [cytosol] + adp c ADP C10H12N5O10P2 [cytosol] + h c H+ [cytosol] + pg160 p Phosphatidylglycerol (dihexadecanoyl, n-C16:0) [periplasm]
   Genes: WP_004090317 or WP_004089264

446. glyb_e⇌
   glyb e Glycine betaine [extracellular space] => glyb_e_Glycine betaine_C5H11NO2 [outside]

447. 2mbald c⇌2mbald e
   2mbald c 2 methylbutyraldehyde C5H10O [cytosol] <=> 2mbald e 2 methylbutyraldehyde C5H10O [extracellular space]

448. 2mbald_e⇌
   2mbald e 2 methylbutyraldehyde C5H10O [extracellular space] => 2mbald_e_2 methylbutyraldehyde C5H10O_C5H10O [outside]

449. atp c+h2o c+orn p→adp c+h c+orn c+pi c, EC 3.6.3.21
   atp c ATP C10H12N5O13P3 [cytosol] + h2o c H2O H2O [cytosol] + orn p Ornithine [periplasm] => pi c Phosphate [cytosol] + adp c ADP C10H12N5O10P2 [cytosol] + h c H+ [cytosol] + orn c Ornithine [cytosol]

450. 23cgmp_e⇌
   23cgmp e 2',3'-Cyclic GMP [extracellular space] => 23cgmp_e_2',3'-Cyclic GMP_C10H11N5O7P [outside]

451. atp c+h2o c+pe161 c→adp c+h c+pi c+pe161 p
   pe161 c Phosphatidylethanolamine (dihexadec-9enoyl, n-C16:1) [cytosol] + atp c ATP C10H12N5O13P3 [cytosol] + h2o c H2O H2O [cytosol] => pi c Phosphate [cytosol] + adp c ADP C10H12N5O10P2 [cytosol] + h c H+ [cytosol] + pe161 p Phosphatidylethanolamine (dihexadec-9enoyl, n-C16:1) [periplasm]
   Genes: WP_004090317 or WP_004089264

452. atp c+h2o c+pe141 c→adp c+h c+pi c+pe141 p
   pe141 c Phosphatidylethanolamine (ditetradec-7-enoyl, n-C14:1) [cytosol] + atp c ATP C10H12N5O13P3 [cytosol] + h2o c H2O H2O [cytosol] => pi c Phosphate [cytosol] + pe141 p Phosphatidylethanolamine (ditetradec-7-enoyl, n-C14:1) [periplasm] + adp c ADP C10H12N5O10P2 [cytosol] + h c H+ [cytosol]
   Genes: WP_004090317 or WP_004089264

453. atp c+h2o c+malt e→adp c+h c+malt c+pi c, EC 3.6.3.19
   malt e Maltose C12H22O11 [extracellular space] + atp c ATP C10H12N5O13P3 [cytosol] + h2o c H2O H2O [cytosol] => pi c Phosphate [cytosol] + adp c ADP C10H12N5O10P2 [cytosol] + h c H+ [cytosol] + malt c Maltose C12H22O11 [cytosol]

454. atp c+h2o c+thiog e→adp c+h c+pi c+thiog c
   thiog e Thioglycolate C2H3O2S [extracellular space] + atp c ATP C10H12N5O13P3 [cytosol] + h2o c H2O H2O [cytosol] => pi c Phosphate [cytosol] + adp c ADP C10H12N5O10P2 [cytosol] + h c H+ [cytosol] + thiog c Thioglycolate C2H3O2S [cytosol]

455. galctr D e⇌
   galctr D e D Galactarate C6H8O8 [extracellular space] => galctr__D_e_D Galactarate C6H8O8_C6H8O8 [outside]

456. atp c+h2o c+Lcyst e→adp c+h c+pi c+Lcyst c
   Lcyst e L-Cysteate [extracellular space] + atp c ATP C10H12N5O13P3 [cytosol] + h2o c H2O H2O [cytosol] => pi c Phosphate [cytosol] + adp c ADP C10H12N5O10P2 [cytosol] + h c H+ [cytosol] + Lcyst c L-Cysteate [cytosol]

457. atp c+h2o c+glyc3p p→adp c+glyc3p c+h c+pi c, EC 3.6.3.20
   glyc3p p Glycerol 3-phosphate [periplasm] + atp c ATP C10H12N5O13P3 [cytosol] + h2o c H2O H2O [cytosol] => pi c Phosphate [cytosol] + adp c ADP C10H12N5O10P2 [cytosol] + h c H+ [cytosol] + glyc3p c Glycerol 3-phosphate [cytosol]

458. dump_e⇌
   dump e DUMP C9H11N2O8P [extracellular space] => dump_e_DUMP C9H11N2O8P_C9H11N2O8P [outside]

459. urea_e⇌
   urea e Urea CH4N2O [extracellular space] => urea_e_Urea CH4N2O_CH4N2O [outside] Closed in the default model.

460. atp c+h2o c+taur p→adp c+h c+pi c+taur c, EC 3.6.3.36
   taur p Taurine C2H7NO3S [periplasm] + atp c ATP C10H12N5O13P3 [cytosol] + h2o c H2O H2O [cytosol] => pi c Phosphate [cytosol] + adp c ADP C10H12N5O10P2 [cytosol] + h c H+ [cytosol] + taur c Taurine C2H7NO3S [cytosol]

461. atp c+h2o c+fe3 p→adp c+fe3 c+h c+pi c, EC 3.6.3.30
   fe3 p Iron (Fe3+) [periplasm] + atp c ATP C10H12N5O13P3 [cytosol] + h2o c H2O H2O [cytosol] => pi c Phosphate [cytosol] + adp c ADP C10H12N5O10P2 [cytosol] + h c H+ [cytosol] + fe3 c Iron (Fe3+) [cytosol]

462. atp c+h2o c+fe3 e→adp c+fe3 c+h c+pi c, EC 3.6.3.30
   fe3 e Iron (Fe3+) [extracellular space] + atp c ATP C10H12N5O13P3 [cytosol] + h2o c H2O H2O [cytosol] => pi c Phosphate [cytosol] + adp c ADP C10H12N5O10P2 [cytosol] + h c H+ [cytosol] + fe3 c Iron (Fe3+) [cytosol]

463. atp c+h2o c+ala L p→adp c+ala L c+h c+pi c
   ala L p L-Alanine [periplasm] + atp c ATP C10H12N5O13P3 [cytosol] + h2o c H2O H2O [cytosol] => pi c Phosphate [cytosol] + adp c ADP C10H12N5O10P2 [cytosol] + h c H+ [cytosol] + ala L c L-Alanine [cytosol]

464. tcynt_e⇌
   tcynt e Thiocyanate [extracellular space] => tcynt e Thiocyanate CNS [outside]

465. ttdca_e⇌
   ttdca e Tetradecanoate (n-C14:0) [extracellular space] => ttdca_e_Tetradecanoate (n-C14:0)_C14H27O2 [outside]

466. octa_e⇌
   octa e Octanoate (n-C8:0) [extracellular space] => octa_e_Octanoate (n-C8:0)_C8H15O2 [outside]

467. atp c+h2o c+butso3 p→adp c+butso3 c+h c+pi c
   butso3 p Butanesulfonate [periplasm] + atp c ATP C10H12N5O13P3 [cytosol] + h2o c H2O H2O [cytosol] => pi c Phosphate [cytosol] + adp c ADP C10H12N5O10P2 [cytosol] + h c H+ [cytosol] + butso3 c Butanesulfonate [cytosol]

468. mg2 p→mg2 c
   mg2 p Magnesium [periplasm] => mg2 c Magnesium [cytosol]
   Genes: WP_004089602

469. malttr_e⇌
   malttr e Maltotriose C18H32O16 [extracellular space] => malttr_e_Maltotriose C18H32O16_C18H32O16 [outside]

470. ala L leu L e⇌
   ala L leu L e Ala Leu C9H18N2O3 [extracellular space] => ala_L_leu__L_e_Ala Leu C9H18N2O3_C9H18N2O3 [outside]

471. atp c+h2o c+sulfac p→adp c+h c+pi c+sulfac c
   sulfac p Sulfoacetate [periplasm] + atp c ATP C10H12N5O13P3 [cytosol] + h2o c H2O H2O [cytosol] => pi c Phosphate [cytosol] + adp c ADP C10H12N5O10P2 [cytosol] + sulfac c Sulfoacetate [cytosol] + h c H+ [cytosol]

472. acolipa p→acolipa e
   acolipa p 4-Amino-4-deoxy-L-arabinose modified core oligosaccharide lipid A [periplasm] => acolipa e 4-Amino-4-deoxy-L-arabinose modified core oligosaccharide lipid A [extracellular space]

473. acolipa_e⇌
   acolipa e 4-Amino-4-deoxy-L-arabinose modified core oligosaccharide lipid A [extracellular space] => acolipa_e_4-Amino-4-deoxy-L-arabinose modified core oligosaccharide lipid A_C181H314N3O103P4 [outside]

474. atp c+h2o c+hexs e→adp c+h c+pi c+hexs c
   hexs e Hexanesulfonate C6H13O3S [extracellular space] + atp c ATP C10H12N5O13P3 [cytosol] + h2o c H2O H2O [cytosol] => pi c Phosphate [cytosol] + adp c ADP C10H12N5O10P2 [cytosol] + h c H+ [cytosol] + hexs c Hexanesulfonate C6H13O3S [cytosol]

475. cyan_e⇌
   cyan e Hydrogen cyanide [extracellular space] => cyan_e_Hydrogen cyanide_CHN [outside]

476. o2_e⇌
   o2 e O2 O2 [extracellular space] <=> o2_e_O2 O2_O2 [outside]

477. atp c+h2o c+gln L e→adp c+gln L c+h c+pi c, EC 3.6.3.21
   gln L e L-Glutamine [extracellular space] + atp c ATP C10H12N5O13P3 [cytosol] + h2o c H2O H2O [cytosol] => pi c Phosphate [cytosol] + adp c ADP C10H12N5O10P2 [cytosol] + h c H+ [cytosol] + gln L c L-Glutamine [cytosol]

478. 12ppd S e⇌12ppd S c
   12ppd S e (S)-Propane-1,2-diol [extracellular space] <=> 12ppd S c (S)-Propane-1,2-diol [cytosol]
   Genes: WP_004088277

479. but_e⇌
   but e Butyrate (n-C4:0) [extracellular space] => but_e_Butyrate (n-C4:0)_C4H7O2 [outside]

480. lipa_e⇌
   lipa e KDO(2)-lipid (A) [extracellular space] => lipa_e_KDO(2)-lipid (A)_C110H196N2O39P2 [outside]

481. amp_e⇌
   amp e AMP C10H12N5O7P [extracellular space] => amp_e_AMP C10H12N5O7P_C10H12N5O7P [outside]

482. gthox_e⇌
   gthox e Oxidized glutathione [extracellular space] => gthox_e_Oxidized glutathione_C20H30N6O12S2 [outside] Closed in the default model.

483. atp c+h2o c+val L p→adp c+h c+pi c+val L c
   val L p L-Valine [periplasm] + atp c ATP C10H12N5O13P3 [cytosol] + h2o c H2O H2O [cytosol] => pi c Phosphate [cytosol] + adp c ADP C10H12N5O10P2 [cytosol] + h c H+ [cytosol] + val L c L-Valine [cytosol]

484. dgmp_e⇌
   dgmp e DGMP C10H12N5O7P [extracellular space] => dgmp_e_DGMP C10H12N5O7P_C10H12N5O7P [outside]

485. atp c+h2o c+istnt e→adp c+h c+pi c+istnt c
   atp c ATP C10H12N5O13P3 [cytosol] + h2o c H2O H2O [cytosol] + istnt e Isethionate C2H5O4S [extracellular space] => pi c Phosphate [cytosol] + adp c ADP C10H12N5O10P2 [cytosol] + h c H+ [cytosol] + istnt c Isethionate C2H5O4S [cytosol]

486. ala L Thr L e⇌
   ala L Thr L e Ala L Thr L C7H14N2O4 [extracellular space] => ala_L_Thr__L_e_Ala L Thr L C7H14N2O4_C7H14N2O4 [outside]

487. 23camp_e⇌
   23camp e 2',3'-Cyclic AMP [extracellular space] => 23camp_e_2',3'-Cyclic AMP_C10H11N5O6P [outside]

488. atp c+h2o c+eths e→adp c+h c+pi c+eths c
   eths e Ethanesulfonate C2H5O3S [extracellular space] + atp c ATP C10H12N5O13P3 [cytosol] + h2o c H2O H2O [cytosol] => pi c Phosphate [cytosol] + adp c ADP C10H12N5O10P2 [cytosol] + h c H+ [cytosol] + eths c Ethanesulfonate C2H5O3S [cytosol]

489. atp c+h2o c+pa181 c→adp c+h c+pi c+pa181 p
   pa181 c 1,2-dioctadec-11-enoyl-sn-glycerol 3-phosphate [cytosol] + atp c ATP C10H12N5O13P3 [cytosol] + h2o c H2O H2O [cytosol] => pi c Phosphate [cytosol] + adp c ADP C10H12N5O10P2 [cytosol] + h c H+ [cytosol] + pa181 p 1,2-dioctadec-11-enoyl-sn-glycerol 3-phosphate [periplasm]
   Genes: WP_004090317 or WP_004089264

490. glyald p⇌glyald c
   glyald p D-Glyceraldehyde [periplasm] <=> glyald c D-Glyceraldehyde [cytosol]
   Genes: WP_004088277

491. udcpp p→udcpp c
   udcpp p Undecaprenyl phosphate [periplasm] => udcpp c Undecaprenyl phosphate [cytosol]

492. 12dgr181 p→12dgr181 c
   12dgr181 p 1,2-Diacyl-sn-glycerol (dioctadec-11-enoyl, n-C18:1) [periplasm] => 12dgr181 c 1,2-Diacyl-sn-glycerol (dioctadec-11-enoyl, n-C18:1) [cytosol]

493. 3hcinnm_e⇌
   3hcinnm e 3-hydroxycinnamic acid [extracellular space] => 3hcinnm_e_3-hydroxycinnamic acid_C9H7O3 [outside]

494. anhgm_e⇌
   anhgm e N-Acetyl-D-glucosamine(anhydrous)N-Acetylmuramic acid [extracellular space] => anhgm_e_N-Acetyl-D-glucosamine(anhydrous)N-Acetylmuramic acid_C19H29N2O12 [outside]

495. hg2_e⇌
   hg2 e Mercury charged 2 Hg [extracellular space] => hg2_e_Mercury charged 2 Hg_Hg [outside]

496. atp c+h2o c+pa160 c→adp c+h c+pi c+pa160 p
   atp c ATP C10H12N5O13P3 [cytosol] + h2o c H2O H2O [cytosol] + pa160 c 1,2-dihexadecanoyl-sn-glycerol 3-phosphate [cytosol] => pi c Phosphate [cytosol] + adp c ADP C10H12N5O10P2 [cytosol] + h c H+ [cytosol] + pa160 p 1,2-dihexadecanoyl-sn-glycerol 3-phosphate [periplasm]
   Genes: WP_004090317 or WP_004089264

497. atp c+h2o c+gln L p→adp c+gln L c+h c+pi c, EC 3.6.3.21
   gln L p L-Glutamine [periplasm] + atp c ATP C10H12N5O13P3 [cytosol] + h2o c H2O H2O [cytosol] => pi c Phosphate [cytosol] + adp c ADP C10H12N5O10P2 [cytosol] + h c H+ [cytosol] + gln L c L-Glutamine [cytosol]

498. atp c+h2o c+taur e→adp c+h c+pi c+taur c, EC 3.6.3.36
   taur e Taurine C2H7NO3S [extracellular space] + atp c ATP C10H12N5O13P3 [cytosol] + h2o c H2O H2O [cytosol] => pi c Phosphate [cytosol] + adp c ADP C10H12N5O10P2 [cytosol] + h c H+ [cytosol] + taur c Taurine C2H7NO3S [cytosol]

499. h2s c⇌h2s e
   h2s c Hydrogen sulfide [cytosol] <=> h2s e Hydrogen sulfide [extracellular space]

500. h2s_e⇌
   h2s e Hydrogen sulfide [extracellular space] => h2s_e_Hydrogen sulfide_H2S [outside]

501. hacolipa_e⇌
   hacolipa e Hepta-acylated core oligosaccharide lipid A (E. coli) [extracellular space] => hacolipa_e_Hepta-acylated core oligosaccharide lipid A (E. coli)_C192H333N2O101P4 [outside]

502. atp c+h2o c+kdo2lipid4 c→adp c+h c+pi c+kdo2lipid4 p
   kdo2lipid4 c KDO(2)-lipid IV(A) [cytosol] + atp c ATP C10H12N5O13P3 [cytosol] + h2o c H2O H2O [cytosol] => pi c Phosphate [cytosol] + adp c ADP C10H12N5O10P2 [cytosol] + h c H+ [cytosol] + kdo2lipid4 p KDO(2)-lipid IV(A) [periplasm]
   Genes: WP_004090317 or WP_004089264

503. kdo2lipid4 p→kdo2lipid4 e
   kdo2lipid4 p KDO(2)-lipid IV(A) [periplasm] => kdo2lipid4 e KDO(2)-lipid IV(A) [extracellular space]

504. kdo2lipid4_e⇌
   kdo2lipid4 e KDO(2)-lipid IV(A) [extracellular space] => kdo2lipid4_e_KDO(2)-lipid IV(A)_C84H148N2O37P2 [outside]

505. f6p_e⇌
   f6p e D-Fructose 6-phosphate [extracellular space] => f6p_e_D-Fructose 6-phosphate_C6H11O9P [outside]

506. isetac_e⇌
   isetac e Isethionic acid [extracellular space] => isetac_e_Isethionic acid_C2H5O4S [outside]

507. atp c+h2o c+lipt e→adp c+h c+pi c+lipt c
   lipt e Lipoate C8H13O2S2 [extracellular space] + atp c ATP C10H12N5O13P3 [cytosol] + h2o c H2O H2O [cytosol] => pi c Phosphate [cytosol] + adp c ADP C10H12N5O10P2 [cytosol] + h c H+ [cytosol] + lipt c Lipoate C8H13O2S2 [cytosol]

508. atp c+h2o c+lipa cold c→adp c+h c+pi c+lipa cold p
   lipa cold c Cold adapted KDO(2)-lipid (A) [cytosol] + atp c ATP C10H12N5O13P3 [cytosol] + h2o c H2O H2O [cytosol] => pi c Phosphate [cytosol] + adp c ADP C10H12N5O10P2 [cytosol] + h c H+ [cytosol] + lipa cold p Cold adapted KDO(2)-lipid (A) [periplasm]
   Genes: WP_004090317 or WP_004089264

509. lipa cold p→lipa cold e
   lipa cold p Cold adapted KDO(2)-lipid (A) [periplasm] => lipa cold e Cold adapted KDO(2)-lipid (A) [extracellular space]

510. lipa cold e⇌
   lipa cold e Cold adapted KDO(2)-lipid (A) [extracellular space] => lipa_cold_e_Cold adapted KDO(2)-lipid (A)_C114H202N2O39P2 [outside]

511. glcur1p_e⇌
   glcur1p e D-Glucuronate 1-phosphate [extracellular space] => glcur1p_e_D-Glucuronate 1-phosphate_C6H8O10P [outside]

512. co2 e⇌co2 c
   co2 e CO2 CO2 [extracellular space] <=> co2 c CO2 CO2 [cytosol]

513. atp c+h2o c+ectoine e→adp c+h c+pi c+ectoine c
   ectoine e Ectoine C6H12N2O2 [extracellular space] + atp c ATP C10H12N5O13P3 [cytosol] + h2o c H2O H2O [cytosol] => pi c Phosphate [cytosol] + adp c ADP C10H12N5O10P2 [cytosol] + ectoine c Ectoine C6H12N2O2 [cytosol] + h c H+ [cytosol]

514. gly asn L e⇌
   gly asn L e Gly asn L C6H11N3O4 [extracellular space] => gly_asn__L_e_Gly asn L C6H11N3O4_C6H11N3O4 [outside]

515. atp c+h2o c+pa141 c→adp c+h c+pi c+pa141 p
   pa141 c 1,2-ditetradec-7-enoyl-sn-glycerol 3-phosphate [cytosol] + atp c ATP C10H12N5O13P3 [cytosol] + h2o c H2O H2O [cytosol] => pi c Phosphate [cytosol] + adp c ADP C10H12N5O10P2 [cytosol] + h c H+ [cytosol] + pa141 p 1,2-ditetradec-7-enoyl-sn-glycerol 3-phosphate [periplasm]
   Genes: WP_004090317 or WP_004089264

516. damp_e⇌
   damp e DAMP C10H12N5O6P [extracellular space] => damp_e_DAMP C10H12N5O6P_C10H12N5O6P [outside]

517. atp c+h2o c+fe2 e→adp c+fe2 c+h c+pi c
   fe2 e Fe2+ mitochondria [extracellular space] + atp c ATP C10H12N5O13P3 [cytosol] + h2o c H2O H2O [cytosol] => pi c Phosphate [cytosol] + adp c ADP C10H12N5O10P2 [cytosol] + h c H+ [cytosol] + fe2 c Fe2+ mitochondria [cytosol]
   Genes: WP_004089649

518. atp c+h2o c+thm p→adp c+h c+pi c+thm c
   thm p Thiamin [periplasm] + atp c ATP C10H12N5O13P3 [cytosol] + h2o c H2O H2O [cytosol] => pi c Phosphate [cytosol] + adp c ADP C10H12N5O10P2 [cytosol] + h c H+ [cytosol] + thm c Thiamin [cytosol]

519. gmp_e⇌
   gmp e GMP C10H12N5O8P [extracellular space] => gmp_e_GMP C10H12N5O8P_C10H12N5O8P [outside]

520. drib_e⇌
   drib e Deoxyribose C5H10O4 [extracellular space] => drib_e_Deoxyribose C5H10O4_C5H10O4 [outside]

521. atp c+h2o c+metox R e→adp c+h c+pi c+metox R c
   metox R e L methionine R oxide C5H11NO3S [extracellular space] + atp c ATP C10H12N5O13P3 [cytosol] + h2o c H2O H2O [cytosol] => pi c Phosphate [cytosol] + metox R c L methionine R oxide C5H11NO3S [cytosol] + adp c ADP C10H12N5O10P2 [cytosol] + h c H+ [cytosol]
   Genes: WP_011098262 and WP_004088203 and WP_004088205

522. arab D e⇌
   arab D e D Arabinose C5H10O5 [extracellular space] => arab__D_e_D Arabinose C5H10O5_C5H10O5 [outside]

523. atp c+h2o c+mso3 e→adp c+h c+mso3 c+pi c
   mso3 e Methanesulfonate [extracellular space] + atp c ATP C10H12N5O13P3 [cytosol] + h2o c H2O H2O [cytosol] => pi c Phosphate [cytosol] + adp c ADP C10H12N5O10P2 [cytosol] + h c H+ [cytosol] + mso3 c Methanesulfonate [cytosol]

524. atp c+h2o c+lys L p→adp c+h c+lys L c+pi c, EC 3.6.3.21
   lys L p L-Lysine [periplasm] + atp c ATP C10H12N5O13P3 [cytosol] + h2o c H2O H2O [cytosol] => pi c Phosphate [cytosol] + adp c ADP C10H12N5O10P2 [cytosol] + h c H+ [cytosol] + lys L c L-Lysine [cytosol]

525. colipa_e⇌
   colipa e Core oligosaccharide lipid A [extracellular space] => colipa_e_Core oligosaccharide lipid A_C176H303N2O100P4 [outside]

526. chol_e⇌
   chol e Choline C5H14NO [extracellular space] => chol_e_Choline C5H14NO_C5H14NO [outside] Closed in the default model.

527. glyclt p+na1 p→glyclt c+na1 c
   glyclt p Glycolate C2H3O3 [periplasm] + na1 p Sodium [periplasm] => na1 c Sodium [cytosol] + glyclt c Glycolate C2H3O3 [cytosol]
   Genes: WP_004088287

528. atp c+h2o c+crn e→adp c+crn c+h c+pi c
   crn e L-Carnitine [extracellular space] + atp c ATP C10H12N5O13P3 [cytosol] + h2o c H2O H2O [cytosol] => pi c Phosphate [cytosol] + adp c ADP C10H12N5O10P2 [cytosol] + h c H+ [cytosol] + crn c L-Carnitine [cytosol]

529. atp c+h2o c+malttr p→adp c+h c+malttr c+pi c
   malttr p Maltotriose C18H32O16 [periplasm] + atp c ATP C10H12N5O13P3 [cytosol] + h2o c H2O H2O [cytosol] => pi c Phosphate [cytosol] + adp c ADP C10H12N5O10P2 [cytosol] + h c H+ [cytosol] + malttr c Maltotriose C18H32O16 [cytosol]

530. ala L asp L e⇌
   ala L asp L e Ala L asp L C7H11N2O5 [extracellular space] => ala_L_asp__L_e_Ala L asp L C7H11N2O5_C7H11N2O5 [outside]

531. g6p_e⇌
   g6p e D-Glucose 6-phosphate [extracellular space] => g6p_e_D-Glucose 6-phosphate_C6H11O9P [outside]

532. atp c+h2o c+glu L p→adp c+glu L c+h c+pi c, EC 3.6.3.21
   glu L p L-Glutamate [periplasm] + atp c ATP C10H12N5O13P3 [cytosol] + h2o c H2O H2O [cytosol] => pi c Phosphate [cytosol] + adp c ADP C10H12N5O10P2 [cytosol] + h c H+ [cytosol] + glu L c L-Glutamate [cytosol]

533. uLa4n c→uLa4n p
   uLa4n c Undecaprenyl phosphate-4-amino-4-deoxy-L-arabinose [cytosol] => uLa4n p Undecaprenyl phosphate-4-amino-4-deoxy-L-arabinose [periplasm]

534. co2_e⇌
   co2 e CO2 CO2 [extracellular space] <=> co2_e_CO2 CO2_CO2 [outside]

535. cmp_e⇌
   cmp e CMP C9H12N3O8P [extracellular space] => cmp_e_CMP C9H12N3O8P_C9H12N3O8P [outside]

536. h2o p⇌h2o c
   h2o p H2O H2O [periplasm] <=> h2o c H2O H2O [cytosol]
   Genes: WP_004088277

537. thrp_e⇌
   thrp e L-Threonine O-3-phosphate [extracellular space] => thrp_e_L-Threonine O-3-phosphate_C4H8NO6P [outside]

538. 23cump_e⇌
   23cump e 2',3'-Cyclic UMP [extracellular space] => 23cump_e_2',3'-Cyclic UMP_C9H10N2O8P [outside]

539. atp c+h2o c+pe160 c→adp c+h c+pi c+pe160 p
   pe160 c Phosphatidylethanolamine (dihexadecanoyl, n-C16:0) [cytosol] + atp c ATP C10H12N5O13P3 [cytosol] + h2o c H2O H2O [cytosol] => pi c Phosphate [cytosol] + adp c ADP C10H12N5O10P2 [cytosol] + h c H+ [cytosol] + pe160 p Phosphatidylethanolamine (dihexadecanoyl, n-C16:0) [periplasm]
   Genes: WP_004090317 or WP_004089264

540. atp c+h2o c+metox e→adp c+h c+pi c+metox c
   metox e L Methionine S oxide C5H11NO3S [extracellular space] + atp c ATP C10H12N5O13P3 [cytosol] + h2o c H2O H2O [cytosol] => pi c Phosphate [cytosol] + metox c L Methionine S oxide C5H11NO3S [cytosol] + adp c ADP C10H12N5O10P2 [cytosol] + h c H+ [cytosol]
   Genes: WP_011098262 and WP_004088203 and WP_004088205

541. atp c+h2o c+arg L e→adp c+arg L c+h c+pi c, EC 3.6.3.21
   arg L e L-Arginine [extracellular space] + atp c ATP C10H12N5O13P3 [cytosol] + h2o c H2O H2O [cytosol] => pi c Phosphate [cytosol] + adp c ADP C10H12N5O10P2 [cytosol] + h c H+ [cytosol] + arg L c L-Arginine [cytosol]

542. ala L glu L e⇌
   ala L glu L e Ala L glu L C8H13N2O5 [extracellular space] => ala_L_glu__L_e_Ala L glu L C8H13N2O5_C8H13N2O5 [outside]

543. buts_e⇌
   buts e Butanesulfonate C4H9O3S [extracellular space] => buts_e_Butanesulfonate C4H9O3S_C4H9O3S [outside]

544. atp c+h2o c+met D e→adp c+h c+met D c+pi c
   met D e D-Methionine [extracellular space] + atp c ATP C10H12N5O13P3 [cytosol] + h2o c H2O H2O [cytosol] => pi c Phosphate [cytosol] + adp c ADP C10H12N5O10P2 [cytosol] + h c H+ [cytosol] + met D c D-Methionine [cytosol]
   Genes: WP_011098262 and WP_004088203 and WP_004088205

545. pala_e⇌
   pala e Palatinose C12H22O11 [extracellular space] => pala_e_Palatinose C12H22O11_C12H22O11 [outside]

546. gam6p_e⇌
   gam6p e D-Glucosamine 6-phosphate [extracellular space] => gam6p_e_D-Glucosamine 6-phosphate_C6H13NO8P [outside]

547. man6p_e⇌
   man6p e D-Mannose 6-phosphate [extracellular space] => man6p_e_D-Mannose 6-phosphate_C6H11O9P [outside]

548. argp_e⇌
   argp e L Arginine phosphate C6H14N4O5P [extracellular space] => argp_e_L Arginine phosphate C6H14N4O5P_C6H14N4O5P [outside]

549. atp c+h2o c+ppi e→adp c+h c+pi c+ppi c
   ppi e Diphosphate [extracellular space] + atp c ATP C10H12N5O13P3 [cytosol] + h2o c H2O H2O [cytosol] => pi c Phosphate [cytosol] + adp c ADP C10H12N5O10P2 [cytosol] + h c H+ [cytosol] + ppi c Diphosphate [cytosol]

550. gly met L e⇌
   gly met L e Gly Met C7H14N2O3S [extracellular space] => gly_met__L_e_Gly Met C7H14N2O3S_C7H14N2O3S [outside]

551. abt L e⇌abt L c
   abt L e L Arabinitol C5H12O5 [extracellular space] <=> abt L c L Arabinitol C5H12O5 [cytosol]

552. cgly_e⇌
   cgly e Cys Gly C5H10N2O3S [extracellular space] => cgly_e_Cys Gly C5H10N2O3S_C5H10N2O3S [outside]

553. ppal c⇌ppal p
   ppal c Propanal [cytosol] <=> ppal p Propanal [periplasm]

554. atp c+h2o c+prolb e→adp c+h c+pi c+prolb c, EC 3.6.3.32
   atp c ATP C10H12N5O13P3 [cytosol] + h2o c H2O H2O [cytosol] + prolb e Proline betaine C7H13NO2 [extracellular space] => pi c Phosphate [cytosol] + adp c ADP C10H12N5O10P2 [cytosol] + prolb c Proline betaine C7H13NO2 [cytosol] + h c H+ [cytosol]

555. srb L e⇌srb L c
   srb L e L Sorbose C6H12O6 [extracellular space] <=> srb L c L Sorbose C6H12O6 [cytosol]

556. xmp_e⇌
   xmp e Xanthosine 5'-phosphate [extracellular space] => xmp_e_Xanthosine 5'-phosphate_C10H11N4O9P [outside]

557. dha p⇌dha c
   dha p Dihydroxyacetone [periplasm] <=> dha c Dihydroxyacetone [cytosol]

558. dha e⇌dha c
   dha e Dihydroxyacetone [extracellular space] <=> dha c Dihydroxyacetone [cytosol]

559. atp c+h2o c+mops e→adp c+h c+pi c+mops c
   mops e MOPS C7H14NO4S [extracellular space] + atp c ATP C10H12N5O13P3 [cytosol] + h2o c H2O H2O [cytosol] => pi c Phosphate [cytosol] + adp c ADP C10H12N5O10P2 [cytosol] + h c H+ [cytosol] + mops c MOPS C7H14NO4S [cytosol]

560. atp c+h2o c+pg120 c→adp c+h c+pi c+pg120 p
   pg120 c Phosphatidylglycerol (didodecanoyl, n-C12:0) [cytosol] + atp c ATP C10H12N5O13P3 [cytosol] + h2o c H2O H2O [cytosol] => pi c Phosphate [cytosol] + adp c ADP C10H12N5O10P2 [cytosol] + h c H+ [cytosol] + pg120 p Phosphatidylglycerol (didodecanoyl, n-C12:0) [periplasm]
   Genes: WP_004090317 or WP_004089264

561. atp c+h2o c+pgp181 c→adp c+h c+pi c+pgp181 p
   pgp181 c Phosphatidylglycerophosphate (dioctadec-11-enoyl, n-C18:1) [cytosol] + atp c ATP C10H12N5O13P3 [cytosol] + h2o c H2O H2O [cytosol] => pi c Phosphate [cytosol] + adp c ADP C10H12N5O10P2 [cytosol] + h c H+ [cytosol] + pgp181 p Phosphatidylglycerophosphate (dioctadec-11-enoyl, n-C18:1) [periplasm]
   Genes: WP_004090317 or WP_004089264

562. atp c+h2o c+pe120 c→adp c+h c+pi c+pe120 p
   pe120 c Phosphatidylethanolamine (didodecanoyl, n-C12:0) [cytosol] + atp c ATP C10H12N5O13P3 [cytosol] + h2o c H2O H2O [cytosol] => pi c Phosphate [cytosol] + pe120 p Phosphatidylethanolamine (didodecanoyl, n-C12:0) [periplasm] + adp c ADP C10H12N5O10P2 [cytosol] + h c H+ [cytosol]
   Genes: WP_004090317 or WP_004089264

563. so2_e⇌
   so2 e Sulfur dioxide [extracellular space] => so2_e_Sulfur dioxide_O2S [outside]

564. cynt_e⇌
   cynt e Cyanate [extracellular space] => cynt e Cyanate CNO [outside]

565. ch4s_e⇌
   ch4s e Methanethiol CH4S [extracellular space] => ch4s_e_Methanethiol CH4S_CH4S [outside]

566. atp c+h2o c+pheme c→adp c+h c+pi c+pheme p, EC 3.6.3.41
   pheme c Protoheme C34H30FeN4O4 [cytosol] + atp c ATP C10H12N5O13P3 [cytosol] + h2o c H2O H2O [cytosol] => pi c Phosphate [cytosol] + adp c ADP C10H12N5O10P2 [cytosol] + h c H+ [cytosol] + pheme p Protoheme C34H30FeN4O4 [periplasm]
   Genes: WP_004088478 and WP_004088479 and WP_004088477 and WP_004089219

567. pheme p→pheme e
   pheme p Protoheme C34H30FeN4O4 [periplasm] => pheme e Protoheme C34H30FeN4O4 [extracellular space]

568. pheme_e⇌
   pheme e Protoheme C34H30FeN4O4 [extracellular space] => pheme_e_Protoheme C34H30FeN4O4_C34H30FeN4O4 [outside]

569. metox R e⇌
   metox R e L methionine R oxide C5H11NO3S [extracellular space] => metox__R_e_L methionine R oxide C5H11NO3S_C5H11NO3S [outside]

570. chitob_e⇌
   chitob e Chitobiose C16H28N2O11 [extracellular space] => chitob_e_Chitobiose C16H28N2O11_C16H28N2O11 [outside] Closed in the default model.

571. atp c+h2o c+arbtn fe3 p→adp c+arbtn fe3 c+h c+pi c
   arbtn fe3 p Aerobactin [periplasm] + atp c ATP C10H12N5O13P3 [cytosol] + h2o c H2O H2O [cytosol] => pi c Phosphate [cytosol] + adp c ADP C10H12N5O10P2 [cytosol] + h c H+ [cytosol] + arbtn fe3 c Aerobactin [cytosol]

572. atp c+h2o c+djenk e→adp c+h c+pi c+djenk c
   atp c ATP C10H12N5O13P3 [cytosol] + h2o c H2O H2O [cytosol] + djenk e Djenkolate C7H14N2O4S2 [extracellular space] => pi c Phosphate [cytosol] + adp c ADP C10H12N5O10P2 [cytosol] + h c H+ [cytosol] + djenk c Djenkolate C7H14N2O4S2 [cytosol]

573. pur_e⇌
   pur e Puromycin C22H30N7O5 [extracellular space] => pur_e_Puromycin C22H30N7O5_C22H30N7O5 [outside]

574. acgala_e⇌
   acgala e N Acetyl D galactosamine [extracellular space] => acgala_e_N Acetyl D galactosamine_C8H15NO6 [outside]

575. atp c+h2o c+cys L e→adp c+cys L c+h c+pi c, EC 3.6.3.21
   cys L e L-Cysteine [extracellular space] + atp c ATP C10H12N5O13P3 [cytosol] + h2o c H2O H2O [cytosol] => pi c Phosphate [cytosol] + adp c ADP C10H12N5O10P2 [cytosol] + h c H+ [cytosol] + cys L c L-Cysteine [cytosol]

576. atp c+h2o c+arsenb e→adp c+h c+pi c+arsenb c
   atp c ATP C10H12N5O13P3 [cytosol] + h2o c H2O H2O [cytosol] + arsenb_e_ARSENOBETAINE C5H11AsO2 [extracellular space] => pi c Phosphate [cytosol] + adp c ADP C10H12N5O10P2 [cytosol] + arsenb_c_ARSENOBETAINE C5H11AsO2 [cytosol] + h c H+ [cytosol]

577. glycogen_e⇌
   glycogen e Glycogen C6H10O5 [extracellular space] => glycogen_e_Glycogen C6H10O5_C6H10O5 [outside]

578. atp c+h2o c+gthrd p→adp c+gthrd c+h c+pi c
   gthrd p Reduced glutathione [periplasm] + atp c ATP C10H12N5O13P3 [cytosol] + h2o c H2O H2O [cytosol] => pi c Phosphate [cytosol] + adp c ADP C10H12N5O10P2 [cytosol] + h c H+ [cytosol] + gthrd c Reduced glutathione [cytosol]

579. atp c+gthrd c+h2o c→adp c+h c+pi c+gthrd p
   atp c ATP C10H12N5O13P3 [cytosol] + h2o c H2O H2O [cytosol] + gthrd c Reduced glutathione [cytosol] => pi c Phosphate [cytosol] + adp c ADP C10H12N5O10P2 [cytosol] + h c H+ [cytosol] + gthrd p Reduced glutathione [periplasm]
   Genes: WP_004090317 and WP_004089264

580. actn R e⇌actn R c
   actn R e R Acetoin C4H8O2 [extracellular space] <=> actn R c R Acetoin C4H8O2 [cytosol]

581. atp c+h2o c+actn R c→adp c+h c+pi c+actn R e
   actn R c R Acetoin C4H8O2 [cytosol] + atp c ATP C10H12N5O13P3 [cytosol] + h2o c H2O H2O [cytosol] => pi c Phosphate [cytosol] + actn R e R Acetoin C4H8O2 [extracellular space] + adp c ADP C10H12N5O10P2 [cytosol] + h c H+ [cytosol]

582. actn R e⇌
   actn R e R Acetoin C4H8O2 [extracellular space] => actn__R_e_ R Acetoin C4H8O2_C4H8O2 [outside]

583. atp c+h2o c+actn R e→adp c+h c+pi c+actn R c
   actn R e R Acetoin C4H8O2 [extracellular space] + atp c ATP C10H12N5O13P3 [cytosol] + h2o c H2O H2O [cytosol] => pi c Phosphate [cytosol] + adp c ADP C10H12N5O10P2 [cytosol] + actn R c R Acetoin C4H8O2 [cytosol] + h c H+ [cytosol]

584. atp c+h2o c+met L e→adp c+h c+met L c+pi c
   met L e L-Methionine [extracellular space] + atp c ATP C10H12N5O13P3 [cytosol] + h2o c H2O H2O [cytosol] => pi c Phosphate [cytosol] + adp c ADP C10H12N5O10P2 [cytosol] + h c H+ [cytosol] + met L c L-Methionine [cytosol]
   Genes: WP_011098262 and WP_004088203 and WP_004088205

585. glu L e+na1 e→glu L c+na1 c
   na1 e Sodium [extracellular space] + glu L e L-Glutamate [extracellular space] => na1 c Sodium [cytosol] + glu L c L-Glutamate [cytosol]
   Genes: WP_004088662 or WP_004572863 or WP_004087914

586. h e+thr L e→h c+thr L c
   thr L e L-Threonine [extracellular space] + h e H+ [extracellular space] => thr L c L-Threonine [cytosol] + h c H+ [cytosol]

Subsystem: Transport